One subsystem of Polaromonas sp. JS666 (ModelSEED/ProjectNotebooks), a genome-scale metabolic model of Polaromonas sp. JS666: 6 reactions and 10 genes.
The model file names no subsystems; reactions are grouped by the subsystem or pathway that their identifiers have in BiGG, VMH, KEGG or MetaCyc, so a group may be only a fragment of its pathway.

- O2 + Catechol -> 2 H+ + cis,cis-Muconate in the cytosol. Catechol:oxygen 1,2-oxidoreductase(decyclizing) (EC 1.13.11.1), encoded by peg_2779.
- 2-Hydroxymuconate <-> 4-Oxalocrotonate in the cytosol. 4-oxalocrotonate tautomerase (EC 5.3.2.-, 5.3.2.6), encoded by peg_1360.
- O2 + Protocatechuate -> 2 H+ + 3-Carboxy-cis,cis-muconate in the cytosol. Protocatechuate:oxygen 3,4-oxidoreductase (decyclizing) (EC 1.13.11.3), encoded by peg_520 or peg_521 or peg_2529.
- H+ + 4-Carboxymuconolactone -> CO2 + 3-oxoadipate-enol-lactone in the cytosol. 4-Carboxymuconolactone carboxy-lyase (EC 4.1.1.44), encoded by peg_2748 or peg_2703.
- H2O + 3-oxoadipate-enol-lactone -> H+ + 3-Oxoadipate in the cytosol. 4-Carboxymethylbut-3-en-4-olide enol-lactonohydrolase (EC 3.1.1.24), encoded by peg_2747.
- Succinyl-CoA + 3-Oxoadipate <-> Succinate + 3-Oxoadipyl-CoA in the cytosol. Succinyl-CoA:3-oxoadipate CoA-transferase (EC 2.8.3.6), encoded by peg_2032 or peg_2031.

Subsystem: Benzoate degradation